One subsystem of Model Exported from COBRA Toolbox (emilpaulitz/PCM), a genome-scale metabolic model of Arabidopsis thaliana: 7 reactions and 2 genes.

reaction | equation | compartment | EC | gene rule | PMID
pyridoxamine-5'-phosphate:oxygen oxidoreductase (deaminating) | H2O, water + O2, oxygen + H+, proton + Pyridoxamine phosphate => Ammonia + Hydrogen peroxide + Pyridoxal phosphate | chloroplast | 1.4.3.5 | PPOX [At5g49970] | -
pyridoxine 5'-phosphate:oxygen oxidoreductase | O2, oxygen + Pyridoxine phosphate => Hydrogen peroxide + Pyridoxal phosphate | chloroplast | 1.4.3.5 | PPOX [At5g49970] | -
pyridoxine:NADP+ 4-oxidoreductase | NADP+ + Pyridoxine <=> NADPH + H+, proton + Pyridoxal | chloroplast | 1.1.1.65 | PLR1 [At5g53580] | -
ATP:pyridoxal 5'-phosphotransferase | Adenosine 5-triphosphate + H+, proton + Pyridoxal => Adenosine 5-diphosphate + Pyridoxal phosphate | chloroplast | 2.7.1.35 | - | -
ATP:pyridoxine 5'-phosphotransferase | Adenosine 5-triphosphate + H+, proton + Pyridoxine => Adenosine 5-diphosphate + Pyridoxine phosphate | chloroplast | 2.7.1.35 | - | -
pyridoxine-5'-phosphate phosphohydrolase | H2O, water + Pyridoxine phosphate => Orthophosphate + 2 H+, proton + Pyridoxine | chloroplast | 3.1.3.74 | - | -
ATP:pyridoxal 5'-phosphotransferase | Adenosine 5-triphosphate + H+, proton + Pyridoxamine => Adenosine 5-diphosphate + Pyridoxamine phosphate | chloroplast | 2.7.1.35 | - | -

Genes: PPOX, PLR1

Subsystem: MetaCyc:pyridoxal 5'-phosphate salvage II (plants)